Organism: Saccharomyces cerevisiae
Category: Metabolite Pathway / Metabolic

## Summary
The biosynthesis of cardiolipin (CL) begins in the endoplasmic reticulum. Glycerone phosphate interacts with an NADPH resulting in the release of NADP and glycerol 3-phosphate. Glycerol 3-phosphate reacts with glycerol-3-phosphate O-acyltransferase resulting in the release of 1-acyl-sn-glycerol 3-phosphate (lysophosphatidic acid or LysoPA). The resulting compound reacts with an acyl-CoA via lysophosphatidate acyltransferase, resulting in the release of a phosphatidic acid (PA or 1,2-diacyl-sn-glycerol 3-phosphate). Phosphatidic acid is transported to the mitochondrial outer membrane. Once in, it gets transported into the mitochondrial inner membrane. The phosphatidic acid reacts with cytidine triphosphate through a phosphatidate cytidyltransferase resulting in the release of a CDP-diacylglycerol (CDP-DG). The resulting compound reacts with a glycerol 3-phosphate through a CDP-diacylglycerol-glycerol-3-phosphate 3-phosphatidyltransferase resulting in the release of cytidine monophosphate and phosphatidylglycerophosphate (PGP). PGP reacts with phosphatidylglycerophosphatase GEP4 resulting in the release of phosphatidylglycerol (PG). PG reacts with a CDP-DG through a cardiolipin synthase resulting in the release of CL and cytidine monophosphate. Cardiolipin remodelling begins with the removal of an acyl chain to form 1-monolysocardiolipin (1-MLCL) via the lipase Cld1p. This is followed by the enzyme Taz1p transferring an acyl chain from a phospholipid (e.g. phosphatidylcholine) to reform cardiolipin.

## Proteins
Glycerol-3-phosphate O-acyltransferase 2 (GPT2, P36148); Glycerol-3-phosphate O-acyltransferase 1 (SCT1, P32784); acyl-CoA:lyso-phospholipid acyltransferase (ALE1, Q08548); Probable 1-acyl-sn-glycerol-3-phosphate acyltransferase (SLC1, P33333); Lipase 4 (TGL4, P36165); Lysophosphatidic acid:oleoyl-CoA acyltransferase 1 (LOA1, Q06508); Lipase 5 (TGL5, Q12043); CDP-diacylglycerol--glycerol-3-phosphate 3-phosphatidyltransferase (PGS1, P25578); Phosphatidate cytidylyltransferase, mitochondrial (TAM41, P53230); Phosphatidylglycerophosphatase GEP4, mitochondrial (GEP4, P38812); Protein UPS1, mitochondrial (UPS1, Q05776); Mitochondrial distribution and morphology protein 34 (MDM34, P53083); Phosphatidate cytidylyltransferase (CDS1, P38221); Mitochondrial distribution and morphology protein 35 (MDM35, O60200); Maintenance of mitochondrial morphology protein 1 (MMM1, P41800); Mitochondrial distribution and morphology protein 10 (MDM10, P18409); Mitochondrial distribution and morphology protein 12 (MDM12, Q92328); Cardiolipin synthase (CMP-forming) (CRD1, Q07560); lipase Cldp1 (CENPK1137D_3078, N1P9W4); transacylase Taz1p (CENPK1137D_1833, N1NWI7)

## Metabolites
(2E)-Hexadecenoyl-CoA; 1-MLCL(0:0/14:1(9Z)/14:1(9Z)/18:0); 1-palmitoylglycerol 3-phosphate; 2-MLCL(14:1(9Z)/14:1(9Z)/18:0/0:0); CDP-DG(14:1(9Z)/14:1(9Z)); CDP-DG(18:0/18:1(9Z)); CL(14:1(9Z)/14:1(9Z)/18:0/18:1(9Z)); Coenzyme A; Cytidine monophosphate; Cytidine triphosphate; Glycerol 3-phosphate; Glycerone phosphate; Hydrogen Ion; NADP; NADPH; PA(14:1(9Z)/14:1(9Z)); PG(16:0/16:0); PGP(16:0/16:0); Palmityl-CoA; Phosphate; Pyrophosphate; Water

## Reactions and transport
1. Hydrogen Ion + Glycerone phosphate + NADPH => NADP + Glycerol 3-phosphate
2. (2E)-Hexadecenoyl-CoA + Glycerol 3-phosphate => Coenzyme A + 1-palmitoylglycerol 3-phosphate; enzyme: Glycerol-3-phosphate O-acyltransferase (GPT2, SCT1)
3. Palmityl-CoA + 1-palmitoylglycerol 3-phosphate => Coenzyme A + PA(14:1(9Z)/14:1(9Z)); enzyme: oleoyl-CoA: lysophosphatidate acyltransferase (LOA1, ALE1, TGL4, SLC1, TGL5)
4. Transport: PA(14:1(9Z)/14:1(9Z)) [Mitochondrial Outer Membrane] => PA(14:1(9Z)/14:1(9Z)) [Inner Membrane]; transporter: Ups1/Mdm35p heterodimer (UPS1, MDM35)
5. Transport: PA(14:1(9Z)/14:1(9Z)) [Endoplasmic Reticulum] => PA(14:1(9Z)/14:1(9Z)) [Mitochondrial Outer Membrane]; transporter: ERMES COMPLEX (MMM1, MDM12, MDM10, MDM34)
6. Cytidine triphosphate + Hydrogen Ion + PA(14:1(9Z)/14:1(9Z)) => CDP-DG(14:1(9Z)/14:1(9Z)) + Pyrophosphate; enzyme: Phosphatidate cytidylyltransferase (CDS1, TAM41); EC 2.7.7.41
7. CDP-DG(14:1(9Z)/14:1(9Z)) + Glycerol 3-phosphate => Cytidine monophosphate + PGP(16:0/16:0) + Hydrogen Ion; enzyme: CDP-diacylglycerol--glycerol-3-phosphate 3-phosphatidyltransferase (PGS1); EC 2.7.8.5
8. Water + PGP(16:0/16:0) => PG(16:0/16:0) + Phosphate; enzyme: Phosphatidylglycerophosphatase GEP4, mitochondrial (GEP4); EC 3.1.3.27
9. PG(16:0/16:0) + CDP-DG(18:0/18:1(9Z)) => Cytidine monophosphate + Hydrogen Ion + CL(14:1(9Z)/14:1(9Z)/18:0/18:1(9Z)); enzyme: Cardiolipin synthase (CMP-forming) (CRD1); EC 2.7.8.41
10. CL(14:1(9Z)/14:1(9Z)/18:0/18:1(9Z)) => CL(14:1(9Z)/14:1(9Z)/18:0/18:1(9Z)) (the change is not specified)
11. CL(14:1(9Z)/14:1(9Z)/18:0/18:1(9Z)) => 1-MLCL(0:0/14:1(9Z)/14:1(9Z)/18:0); enzyme: lipase Cldp1 (CENPK1137D_3078)
12. 1-MLCL(0:0/14:1(9Z)/14:1(9Z)/18:0) => 2-MLCL(14:1(9Z)/14:1(9Z)/18:0/0:0)
13. 2-MLCL(14:1(9Z)/14:1(9Z)/18:0/0:0) => 2-MLCL(14:1(9Z)/14:1(9Z)/18:0/0:0) (the change is not specified)
14. 2-MLCL(14:1(9Z)/14:1(9Z)/18:0/0:0) => CL(14:1(9Z)/14:1(9Z)/18:0/18:1(9Z)); enzyme: transacylase Taz1p (CENPK1137D_1833)

## References
PMID 8196651, PMID 7961476, PMID 15210723, PMID 7476212, PMID 8789261, PMID 9169874, PMID 11544256, PMID 8196765, PMID 24374639, PMID 7608137, PMID 1332308, PMID 8972579, PMID 8203164

Pathway: Cardiolipin Biosynthesis CL(14:1(9Z)/14:1(9Z)/18:0/18:1(9Z)) (SMP0009788, PW010646)